Phenylalanine, tyrosine and tryptophan biosynthesis in Bifidobacterium crudilactis
Subsystem of 327277.0 (lanl/friendlyNets), a genome-scale metabolic model of Bifidobacterium crudilactis. It holds 17 reactions and 15 genes.
The model file names no subsystems; reactions are grouped by the subsystem or pathway that their identifiers have in BiGG, VMH, KEGG or MetaCyc, so a group may be only a fragment of its pathway.

1. (1S,2R)-1-C-(indol-3-yl)glycerol 3-phosphate D-glyceraldehyde-3-phosphate-lyase, EC 4.1.2.8, 4.2.1.20
   Indoleglycerol phosphate <=> Glyceraldehyde3-phosphate + indol  (cytosol)
   Genes: NLT79421.1 and NLT79420.1

2. L-serine hydro-lyase (adding indole; L-tryptophan-forming), EC 4.2.1.122, 4.2.1.20
   L-Serine + indol => L-Tryptophan + H2O  (cytosol)
   Genes: NLT79421.1 and NLT79420.1

3. L-arogenate:NADP+ oxidoreductase, EC 1.3.1.78, 1.3.1.79
   Pretyrosine + NADP => L-Tyrosine + NADPH + CO2  (cytosol)
   Genes: NLT79889.1

4. ATP:shikimate 3-phosphotransferase, EC 2.7.1.71
   Shikimate + ATP => 3-phosphoshikimate + ADP + H+  (cytosol)
   Genes: NLT80242.1

5. Phosphoenolpyruvate:3-phosphoshikimate 5-O-(1-carboxyvinyl)-transferase, EC 2.5.1.19
   Phosphoenolpyruvate + 3-phosphoshikimate <=> Phosphate + 5-O--1-Carboxyvinyl-3-phosphoshikimate  (cytosol)
   Genes: NLT80259.1

6. 5-O-(1-Carboxyvinyl)-3-phosphoshikimate phosphate-lyase (chorismate-forming), EC 4.2.3.5
   5-O--1-Carboxyvinyl-3-phosphoshikimate => Phosphate + Chorismate  (cytosol)
   Genes: NLT80243.1

7. Chorismate pyruvate-lyase (amino-accepting), EC 4.1.3.27
   L-Glutamine + Chorismate => Anthranilate + Pyruvate + L-Glutamate + H+  (cytosol)
   Genes: NLT79422.1 and NLT79923.1

8. N-(5-Phospho-D-ribosyl)anthranilate:pyrophosphate phosphoribosyl-transferase, EC 2.4.2.18
   Anthranilate + PRPP => N-5-phosphoribosyl-anthranilate + PPi + H+  (cytosol)
   Genes: NLT79134.1

9. Chorismate pyruvatemutase, EC 5.4.99.5
   Chorismate => Prephenate  (cytosol)
   Genes: NLT79286.1 or NLT79890.1

10. Prephenate:NAD+ oxidoreductase(decarboxylating), EC 1.3.1.12
   Prephenate + NAD => p-hydroxyphenylpyruvate + NADH + CO2  (cytosol)
   Genes: NLT80259.1

11. prephenate hydro-lyase (decarboxylating; phenylpyruvate-forming), EC 4.2.1.51, 4.2.1.91
   H+ + Prephenate => Phenylpyruvate + H2O + CO2  (cytosol)
   Genes: NLT79286.1 or NLT79890.1

12. chorismate pyruvate-lyase (amino-accepting; anthranilate-forming), EC 4.1.3.27
   NH3 + Chorismate => H2O + Pyruvate + H+ + Anthranilate  (cytosol)
   Genes: NLT79422.1 and NLT79923.1

13. Shikimate:NADP+ 3-oxidoreductase, EC 1.1.1.25, 1.1.1.282
   NADP + Shikimate <=> 3-Dehydroshikimate + NADPH + H+  (cytosol)
   Genes: NLT78778.1

14. Phosphoenolpyruvate:D-erythrose-4-phosphate C-(1-carboxyvinyl)transferase (phosphate hydrolysing, 2-carboxy-2-oxoethyl-forming), EC 2.5.1.54, 4.1.2.15
   H2O + Phosphoenolpyruvate + D-Erythrose4-phosphate => Phosphate + DAHP  (cytosol)
   Genes: NLT79052.1 or NLT79053.1

15. 2-Dehydro-3-deoxy-D-arabino-heptonate 7-phosphate phosphate-lyase (cyclyzing), EC 4.2.3.4
   DAHP => 5-Dehydroquinate + Phosphate  (cytosol)
   Genes: NLT80242.1

16. 3-Dehydroquinate hydro-lyase, EC 4.2.1.10
   5-Dehydroquinate => H2O + 3-Dehydroshikimate  (cytosol)
   Genes: NLT80241.1

17. L-arogenate:NAD+ oxidoreductase, EC 1.3.1.43, 1.3.1.79
   NAD + Pretyrosine => NADH + CO2 + L-Tyrosine  (cytosol)
   Genes: NLT79889.1

Genes: NLT79421.1, NLT79420.1, NLT79889.1, NLT80242.1, NLT80259.1, NLT79422.1, NLT79923.1, NLT79286.1, NLT79890.1, NLT78778.1, NLT80243.1, NLT79134.1, NLT80241.1, NLT79052.1, NLT79053.1